B_fragilis_NCTC9343 (cumbof/muODE): poly(glycerol phosphate) wall teichoic acid biosynthesis
Organism: an organism or community that the file does not name
4 reactions and 5 genes.

1. ATP phosphohydrolase (protein-secreting), EC 7.1.2.2
   H2O + ATP -> H+ + ADP + Phosphate  (cytosol)
   Genes: NC_003228_3_2143 or NC_003228_3_2683 or NC_003228_3_2674

2. UDP-N-acetyl-D-glucosamine 2-epimerase, EC 5.1.3.14
   H2O + UDP-N-acetylglucosamine -> UDP + N-Acetyl-D-mannosamine  (cytosol)
   Genes: NC_003228_3_709

3. UDP-N-acetyl-D-glucosamine 2-epimerase, EC 5.1.3.14
   UDP-N-acetylglucosamine <-> UDP-N-acetyl-D-mannosamine  (cytosol)
   Genes: NC_003228_3_4230 or NC_003228_3_709

4. N-acetyl-D-mannosamine N-acetylmannosaminohydrolase, EC 5.1.3.14
   H2O + UDP-N-acetyl-D-mannosamine -> UDP + N-Acetyl-D-mannosamine  (cytosol)
   Genes: NC_003228_3_4230 or NC_003228_3_709